Path2Models BMID000000141327: Pantothenate and CoA biosynthesis
Organism: Enterobacter aerogenes (strain ATCC 13048 / DSM 30053 / JCM 1235 / KCTC 2190 / NBRC 13534 / NCIMB 10102 / NCTC 10006)
21 reactions and 53 genes.
The model assigns no subsystems; reactions are grouped by the KEGG pathway of their KEGG reaction, so a group may be only a fragment of its pathway. Arrows are two-way because the pipeline did not curate directions.

reaction | equation | compartment | EC | gene rule | PMID
MNXR1580_i: 5,6-Dihydrouracil amidohydrolase | H2O + 5,6-dihydrouracil ⇌ H(+) + N-carbamoyl-beta-alaninate | intracellular | 3.5.2.2 | EAE_17685 | -
MNXR392_i: pyruvate:pyruvate acetaldehydetransferase (decarboxylating) | H(+) + 2 pyruvate ⇌ CO(2) + 2-acetyllactate | intracellular | 2.2.1.6, 4.1.3.18 | EAE_01745 or EAE_06885 or EAE_06890 or EAE_07710 or EAE_07715 or EAE_11200 or EAE_11205 or EAE_17495 or MetaCyc_GHNA_2003_MONOMER or MetaCyc_GHNA_359_MONOMER or MetaCyc_GHNA_1391_MONOMER or MetaCyc_GHNA_1392_MONOMER or MetaCyc_GHNA_1567_MONOMER or MetaCyc_GHNA_1568_MONOMER or MetaCyc_GHNA_2284_MONOMER or MetaCyc_GHNA_2285_MONOMER or MetaCyc_GHNA_3566_MONOMER | -
MNXR3145_i: 2,3-Dihydroxy-3-methylbutanoate:NADP+ oxidoreductase (isomerizing) | H(+) + 2-acetyllactate + NADPH ⇌ NADP(+) + 2,3-dihydroxy-3-methylbutanoate | intracellular | 1.1.1.86 | EAE_07740 or MetaCyc_GHNA_1573_MONOMER | -
MNXR1535_i: 2,3-Dihydroxy-3-methylbutanoate hydro-lyase | 2,3-dihydroxy-3-methylbutanoate ⇌ H2O + 3-methyl-2-oxobutanoate | intracellular | 4.2.1.9 | EAE_07725 or MetaCyc_GHNA_1570_MONOMER | -
MNXR32586_i: L-Valine:2-oxoglutarate aminotransferase | 3-methyl-2-oxobutanoate + L-glutamate ⇌ L-valine zwitterion + 2-oxoglutarate | intracellular | 2.6.1.42, 2.6.1.6 | EAE_07720 or EAE_06160 or EAE_24440 or MetaCyc_GHNA_1569_MONOMER | -
MNXR3626_i: 5,10-Methylenetetrahydrofolate:3-methyl-2-oxobutanoate hydroxymethyltransferase | (6R)-5,10-methylenetetrahydrofolate + H2O + 3-methyl-2-oxobutanoate ⇌ (6S)-5,6,7,8-tetrahydrofolate + 2-dehydropantoate | intracellular | 2.1.2.11 | EAE_11495 or MetaCyc_GHNA_2343_MONOMER | -
MNXR1788_i: (R)-Pantoate:NADP+ 2-oxidoreductase | H(+) + NADPH + 2-dehydropantoate ⇌ NADP(+) + (R)-pantoate | intracellular | 1.1.1.169 | EAE_12600 or EAE_16640 or MetaCyc_GHNA_2572_MONOMER or MetaCyc_GHNA_3393_MONOMER | -
MNXR4088_i: (R)-Pantoate:beta-alanine ligase (AMP-forming) | H(+) + diphosphate(3-) + AMP + (R)-pantothenate ⇌ beta-alanine zwitterion + ATP + (R)-pantoate | intracellular | 6.3.2.1 | EAE_11490 or MetaCyc_GHNA_2342_MONOMER | -
MNXR855_i: L-aspartate 1-carboxy-lyase (beta-alanine-forming) | H(+) + L-aspartate(1-) ⇌ CO(2) + beta-alanine zwitterion | intracellular | 4.1.1.11, 4.1.1.15 | EAE_11485 or MetaCyc_GHNA_2341_MONOMER | -
MNXR6078_i: Pantothenate amidohydrolase | H2O + (R)-pantothenate ⇌ beta-alanine zwitterion + (R)-pantoate | intracellular | 3.5.1.22 | EAE_11490 | -
MNXR4382_i: N-[(R)-4'-Phosphopantothenoyl]-L-cysteine carboxy-lyase | H(+) + N-[(R)-4-phosphonatopantothenoyl]-L-cysteinate ⇌ CO(2) + D-pantetheine 4'-phosphate | intracellular | 4.1.1.36 | EAE_06395 or MetaCyc_GHNA_1292_MONOMER | -
MNXR35616_i: [Acyl-carrier-protein] 4'-pantetheine-phosphohydrolase | H2O + holo-[acyl-carrier protein] ⇌ apo-[acyl-carrier protein] + D-pantetheine 4'-phosphate | intracellular | 3.1.4.14 | EAE_12485 or MetaCyc_GHNA_278_MONOMER or MetaCyc_GHNA_2549_MONOMER | -
MNXR35618_i: CoA:apo-[acyl-carrier-protein] pantetheinephosphotransferase | CoA + apo-[acyl-carrier protein] ⇌ adenosine 3',5'-bisphosphate + holo-[acyl-carrier protein] | intracellular | 2.7.8.-, 2.7.8.7 | EAE_00910 or EAE_12620 or EAE_05665 or MetaCyc_GHNA_1148_MONOMER or MetaCyc_GHNA_2576_MONOMER or MetaCyc_GHNA_184_MONOMER | -
MNXR5843_i: ATP:pantothenate 4'-phosphotransferase | H(+) + D-pantetheine 4'-phosphate + ADP ⇌ pantetheine + ATP | intracellular | 2.7.1.33, 2.7.1.34 | EAE_08085 | -
MNXR4514_i: ATP:pantetheine-4'-phosphate adenylyltransferase | H(+) + ATP + D-pantetheine 4'-phosphate ⇌ diphosphate(3-) + 3'-dephospho-CoA(2-) | intracellular | 2.7.7.3 | EAE_06370 or MetaCyc_GHNA_1287_MONOMER | -
MNXR1772_i: ATP:dephospho-CoA 3'-phosphotransferase | H(+) + CoA + ADP ⇌ ATP + 3'-dephospho-CoA(2-) | intracellular | 2.7.1.24 | EAE_11320 or MetaCyc_GHNA_2308_MONOMER | -
MNXR1773_i: Dephospho-CoA nucleotidohydrolase | H2O + 3'-dephospho-CoA(2-) ⇌ 2 H(+) + AMP + D-pantetheine 4'-phosphate | intracellular | 3.6.1.9 | EAE_06370 | -
MNXR4401_i: (R)-4'-Phosphopantothenate:L-cysteine ligase | H(+) + diphosphate(3-) + AMP + N-[(R)-4-phosphonatopantothenoyl]-L-cysteinate ⇌ ATP + (R)-4'-phosphopantothenate + L-cysteine zwitterion | intracellular | 6.3.2.5 | EAE_06395 | -
MNXR4400_i: (R)-4'-Phosphopantothenate:L-cysteine ligase | (R)-4'-phosphopantothenate + L-cysteine zwitterion + CTP(3-) ⇌ H(+) + diphosphate(3-) + CMP + N-[(R)-4-phosphonatopantothenoyl]-L-cysteinate | intracellular | 6.3.2.5 | EAE_06395 or MetaCyc_GHNA_1292_MONOMER | -
MNXR15661_i: ATP:pantothenate 4'-phosphotransferase | H(+) + N-[(R)-4-phosphonatopantothenoyl]-L-cysteinate + ADP ⇌ ATP + N-[(R)-pantothenoyl]-L-cysteinate | intracellular | 2.7.1.33 | EAE_08085 | -
MNXR4362_i: ATP:pantothenate 4'-phosphotransferase | H(+) + (R)-4'-phosphopantothenate + ADP ⇌ ATP + (R)-pantothenate | intracellular | 2.7.1.33 | EAE_08085 or MetaCyc_GHNA_1651_MONOMER | -

Genes: EAE_17685, EAE_07720, EAE_06160, EAE_24440, MetaCyc_GHNA_1569_MONOMER, EAE_07725, MetaCyc_GHNA_1570_MONOMER, EAE_01745, EAE_06885, EAE_06890, EAE_07710, EAE_07715, EAE_11200, EAE_11205, EAE_17495, MetaCyc_GHNA_2003_MONOMER, MetaCyc_GHNA_359_MONOMER, MetaCyc_GHNA_1391_MONOMER, MetaCyc_GHNA_1392_MONOMER, MetaCyc_GHNA_1567_MONOMER, MetaCyc_GHNA_1568_MONOMER, MetaCyc_GHNA_2284_MONOMER, MetaCyc_GHNA_2285_MONOMER, MetaCyc_GHNA_3566_MONOMER, EAE_11490, MetaCyc_GHNA_2342_MONOMER, EAE_11485, MetaCyc_GHNA_2341_MONOMER, EAE_11320, MetaCyc_GHNA_2308_MONOMER, EAE_00910, EAE_12620, EAE_05665, MetaCyc_GHNA_1148_MONOMER, MetaCyc_GHNA_2576_MONOMER, MetaCyc_GHNA_184_MONOMER, EAE_12485, MetaCyc_GHNA_278_MONOMER, MetaCyc_GHNA_2549_MONOMER, EAE_08085, EAE_06395, MetaCyc_GHNA_1292_MONOMER, MetaCyc_GHNA_1651_MONOMER, EAE_12600, EAE_16640, MetaCyc_GHNA_2572_MONOMER, MetaCyc_GHNA_3393_MONOMER, EAE_11495, MetaCyc_GHNA_2343_MONOMER, EAE_07740, MetaCyc_GHNA_1573_MONOMER, EAE_06370, MetaCyc_GHNA_1287_MONOMER